The Consensus Genome-Scale Metabolic Model of Yeast (hongzhonglu/digital_cell_course): Transport [c, erm]
Organism: Saccharomyces cerevisiae S288C
72 reactions and 3 genes.

1. laurate transport, cytoplasm-ER membrane (r_3508)
   laurate [cytoplasm] <-> laurate [endoplasmic reticulum membrane]

2. myristate transport, cytoplasm-ER membrane (r_3509)
   myristate [cytoplasm] <-> myristate [endoplasmic reticulum membrane]

3. palmitate transport, cytoplasm-ER membrane (r_3510)
   palmitate [cytoplasm] <-> palmitate [endoplasmic reticulum membrane]

4. palmitoleate transport, cytoplasm-ER membrane (r_3511)
   palmitoleate [cytoplasm] <-> palmitoleate [endoplasmic reticulum membrane]

5. stearate transport, cytoplasm-ER membrane (r_3512)
   stearate [cytoplasm] <-> stearate [endoplasmic reticulum membrane]

6. oleate transport, cytoplasm-ER membrane (r_3513)
   oleate [cytoplasm] <-> oleate [endoplasmic reticulum membrane]

7. malonyl-CoA transport, cytoplasm-ER membrane (r_3514)
   malonyl-CoA [cytoplasm] <-> malonyl-CoA [endoplasmic reticulum membrane]

8. lauroyl-CoA transport, cytoplasm-ER membrane (r_3515)
   lauroyl-CoA [cytoplasm] <-> lauroyl-CoA [endoplasmic reticulum membrane]

9. myristoyl-CoA transport, cytoplasm-ER membrane (r_3516)
   myristoyl-CoA [cytoplasm] <-> myristoyl-CoA [endoplasmic reticulum membrane]

10. palmitoyl-CoA transport, cytoplasm-ER membrane (r_3517)
   palmitoyl-CoA [cytoplasm] <-> palmitoyl-CoA [endoplasmic reticulum membrane]

11. palmitoleoyl-CoA transport, cytoplasm-ER membrane (r_3518)
   palmitoleoyl-CoA(4-) [cytoplasm] <-> palmitoleoyl-CoA(4-) [endoplasmic reticulum membrane]

12. stearoyl-CoA transport, cytoplasm-ER membrane (r_3519)
   stearoyl-CoA [cytoplasm] <-> stearoyl-CoA [endoplasmic reticulum membrane]

13. oleoyl-CoA transport, cytoplasm-ER membrane (r_3520)
   oleoyl-CoA [cytoplasm] <-> oleoyl-CoA [endoplasmic reticulum membrane]

14. icosanoyl-CoA transport, cytoplasm-ER membrane (r_3521)
   icosanoyl-CoA [cytoplasm] <-> icosanoyl-CoA [endoplasmic reticulum membrane]

15. docosanoyl-CoA transport, cytoplasm-ER membrane (r_3522)
   docosanoyl-CoA [cytoplasm] <-> docosanoyl-CoA [endoplasmic reticulum membrane]

16. tetracosanoyl-CoA transport, cytoplasm-ER membrane (r_3523)
   tetracosanoyl-CoA [cytoplasm] <-> tetracosanoyl-CoA [endoplasmic reticulum membrane]

17. hexacosanoyl-CoA transport, cytoplasm-ER membrane (r_3524)
   hexacosanoyl-CoA [cytoplasm] <-> hexacosanoyl-CoA [endoplasmic reticulum membrane]

18. H+ transport, cytoplasm-ER membrane (r_3525)
   H+ [cytoplasm] <-> H+ [endoplasmic reticulum membrane]

19. H2O transport, cytoplasm-ER membrane (r_3526)
   H2O [cytoplasm] <-> H2O [endoplasmic reticulum membrane]
   Genes: AQY2 or AQY1

20. CO2 transport, cytoplasm-ER membrane (r_3527)
   CO2 [cytoplasm] <-> CO2 [endoplasmic reticulum membrane]

21. coenzyme A transport, cytoplasm-ER membrane (r_3528)
   CoA [cytoplasm] <-> CoA [endoplasmic reticulum membrane]

22. NADPH transport, cytoplasm-ER membrane (r_3529)
   NADPH [cytoplasm] <-> NADPH [endoplasmic reticulum membrane]

23. NADP(+) transport, cytoplasm-ER membrane (r_3530)
   NADP(+) [cytoplasm] <-> NADP(+) [endoplasmic reticulum membrane]

24. O2 transport, cytoplasm-ER membrane (r_3531)
   oxygen [cytoplasm] <-> oxygen [endoplasmic reticulum membrane]

25. NADH transport, cytoplasm-ER membrane (r_3532)
   NADH [cytoplasm] <-> NADH [endoplasmic reticulum membrane]

26. NAD transport, cytoplasm-ER membrane (r_3533)
   NAD [cytoplasm] <-> NAD [endoplasmic reticulum membrane]

27. glycerol 3-phosphate transport, cytoplasm-ER membrane (r_3534)
   glycerol 3-phosphate [cytoplasm] <-> glycerol 3-phosphate [endoplasmic reticulum membrane]

28. dihydroxyacetone phosphate transport, cytoplasm-ER membrane (r_3535)
   dihydroxyacetone phosphate [cytoplasm] <-> dihydroxyacetone phosphate [endoplasmic reticulum membrane]

29. diphosphate transport, cytoplasm-ER membrane (r_3536)
   diphosphate [cytoplasm] <-> diphosphate [endoplasmic reticulum membrane]

30. phosphate transport, cytoplasm-ER membrane (r_3537)
   phosphate [cytoplasm] <-> phosphate [endoplasmic reticulum membrane]

31. CTP transport, cytoplasm-ER membrane (r_3538)
   CTP [cytoplasm] <-> CTP [endoplasmic reticulum membrane]

32. CDP transport, cytoplasm-ER membrane (r_3539)
   CDP [cytoplasm] <-> CDP [endoplasmic reticulum membrane]

33. CMP transport, cytoplasm-ER membrane (r_3540)
   CMP [cytoplasm] <-> CMP [endoplasmic reticulum membrane]

34. CDP-ethanolamine transport, cytoplasm-ER membrane (r_3541)
   CDP-ethanolamine [cytoplasm] <-> CDP-ethanolamine [endoplasmic reticulum membrane]

35. CDP-choline transport, cytoplasm-ER membrane (r_3542)
   CDP-choline [cytoplasm] <-> CDP-choline [endoplasmic reticulum membrane]

36. ATP transport, cytoplasm-ER membrane (r_3543)
   ATP [cytoplasm] <-> ATP [endoplasmic reticulum membrane]

37. AMP transport, cytoplasm-ER membrane (r_3544)
   AMP [cytoplasm] <-> AMP [endoplasmic reticulum membrane]

38. L-serine transport, cytoplasm-ER membrane (r_3545)
   L-serine [cytoplasm] <-> L-serine [endoplasmic reticulum membrane]
   Genes: GAP1

39. myo-inositol transport, cytoplasm-ER membrane (r_3546)
   myo-inositol [cytoplasm] <-> myo-inositol [endoplasmic reticulum membrane]

40. S-adenosyl-L-methionine transport, cytoplasm-ER membrane (r_3547)
   S-adenosyl-L-methionine [cytoplasm] <-> S-adenosyl-L-methionine [endoplasmic reticulum membrane]

41. S-adenosyl-L-homocysteine transport, cytoplasm-ER membrane (r_3548)
   S-adenosyl-L-homocysteine [cytoplasm] <-> S-adenosyl-L-homocysteine [endoplasmic reticulum membrane]

42. episterol transport, cytoplasm-ER membrane (r_3549)
   episterol [cytoplasm] <-> episterol [endoplasmic reticulum membrane]

43. fecosterol transport, cytoplasm-ER membrane (r_3550)
   fecosterol [cytoplasm] <-> fecosterol [endoplasmic reticulum membrane]

44. lanosterol transport, cytoplasm-ER membrane (r_3551)
   lanosterol [cytoplasm] <-> lanosterol [endoplasmic reticulum membrane]

45. ergosterol transport, cytoplasm-ER membrane (r_3552)
   ergosterol [cytoplasm] <-> ergosterol [endoplasmic reticulum membrane]

46. zymosterol transport, cytoplasm-ER membrane (r_3553)
   zymosterol [cytoplasm] <-> zymosterol [endoplasmic reticulum membrane]

47. diglyceride (1-16:0, 2-16:1) transport, cytoplasm-ER membrane (r_3554)
   diglyceride (1-16:0, 2-16:1) [cytoplasm] <-> diglyceride (1-16:0, 2-16:1) [endoplasmic reticulum membrane]

48. diglyceride (1-16:1, 2-16:1) transport, cytoplasm-ER membrane (r_3555)
   diglyceride (1-16:1, 2-16:1) [cytoplasm] <-> diglyceride (1-16:1, 2-16:1) [endoplasmic reticulum membrane]

49. diglyceride (1-18:0, 2-16:1) transport, cytoplasm-ER membrane (r_3556)
   diglyceride (1-18:0, 2-16:1) [cytoplasm] <-> diglyceride (1-18:0, 2-16:1) [endoplasmic reticulum membrane]

50. diglyceride (1-18:1, 2-16:1) transport, cytoplasm-ER membrane (r_3557)
   diglyceride (1-18:1, 2-16:1) [cytoplasm] <-> diglyceride (1-18:1, 2-16:1) [endoplasmic reticulum membrane]

51. diglyceride (1-16:0, 2-18:1) transport, cytoplasm-ER membrane (r_3558)
   diglyceride (1-16:0, 2-18:1) [cytoplasm] <-> diglyceride (1-16:0, 2-18:1) [endoplasmic reticulum membrane]

52. diglyceride (1-16:1, 2-18:1) transport, cytoplasm-ER membrane (r_3559)
   diglyceride (1-16:1, 2-18:1) [cytoplasm] <-> diglyceride (1-16:1, 2-18:1) [endoplasmic reticulum membrane]

53. diglyceride (1-18:0, 2-18:1) transport, cytoplasm-ER membrane (r_3560)
   diglyceride (1-18:0, 2-18:1) [cytoplasm] <-> diglyceride (1-18:0, 2-18:1) [endoplasmic reticulum membrane]

54. diglyceride (1-18:1, 2-18:1) transport, cytoplasm-ER membrane (r_3561)
   diglyceride (1-18:1, 2-18:1) [cytoplasm] <-> diglyceride (1-18:1, 2-18:1) [endoplasmic reticulum membrane]

55. 1-phosphatidyl-1D-myo-inositol (1-16:0, 2-16:1) transport, cytoplasm-ER membrane (r_3562)
   1-phosphatidyl-1D-myo-inositol (1-16:0, 2-16:1) [cytoplasm] <-> 1-phosphatidyl-1D-myo-inositol (1-16:0, 2-16:1) [endoplasmic reticulum membrane]

56. 1-phosphatidyl-1D-myo-inositol (1-16:1, 2-16:1) transport, cytoplasm-ER membrane (r_3563)
   1-phosphatidyl-1D-myo-inositol (1-16:1, 2-16:1) [cytoplasm] <-> 1-phosphatidyl-1D-myo-inositol (1-16:1, 2-16:1) [endoplasmic reticulum membrane]

57. 1-phosphatidyl-1D-myo-inositol (1-18:0, 2-16:1) transport, cytoplasm-ER membrane (r_3564)
   1-phosphatidyl-1D-myo-inositol (1-18:0, 2-16:1) [cytoplasm] <-> 1-phosphatidyl-1D-myo-inositol (1-18:0, 2-16:1) [endoplasmic reticulum membrane]

58. 1-phosphatidyl-1D-myo-inositol (1-18:1, 2-16:1) transport, cytoplasm-ER membrane (r_3565)
   1-phosphatidyl-1D-myo-inositol (1-18:1, 2-16:1) [cytoplasm] <-> 1-phosphatidyl-1D-myo-inositol (1-18:1, 2-16:1) [endoplasmic reticulum membrane]

59. 1-phosphatidyl-1D-myo-inositol (1-16:0, 2-18:1) transport, cytoplasm-ER membrane (r_3566)
   1-phosphatidyl-1D-myo-inositol (1-16:0, 2-18:1) [cytoplasm] <-> 1-phosphatidyl-1D-myo-inositol (1-16:0, 2-18:1) [endoplasmic reticulum membrane]

60. 1-phosphatidyl-1D-myo-inositol (1-16:1, 2-18:1) transport, cytoplasm-ER membrane (r_3567)
   1-phosphatidyl-1D-myo-inositol (1-16:1, 2-18:1) [cytoplasm] <-> 1-phosphatidyl-1D-myo-inositol (1-16:1, 2-18:1) [endoplasmic reticulum membrane]

61. 1-phosphatidyl-1D-myo-inositol (1-18:0, 2-18:1) transport, cytoplasm-ER membrane (r_3568)
   1-phosphatidyl-1D-myo-inositol (1-18:0, 2-18:1) [cytoplasm] <-> 1-phosphatidyl-1D-myo-inositol (1-18:0, 2-18:1) [endoplasmic reticulum membrane]

62. 1-phosphatidyl-1D-myo-inositol (1-18:1, 2-18:1) transport, cytoplasm-ER membrane (r_3569)
   1-phosphatidyl-1D-myo-inositol (1-18:1, 2-18:1) [cytoplasm] <-> 1-phosphatidyl-1D-myo-inositol (1-18:1, 2-18:1) [endoplasmic reticulum membrane]

63. sn-glycero-3-phosphocholine transport, ER membrane-cytoplasm (r_3570)
   sn-glycero-3-phosphocholine [endoplasmic reticulum membrane] <-> sn-glycero-3-phosphocholine [cytoplasm]

64. ergosterol ester transport, ER membrane-cytoplasm (r_3973)
   ergosterol ester backbone [endoplasmic reticulum membrane] <-> ergosterol ester backbone [cytoplasm]
   Note: pseudo-reaction part of the SLIMEr formalism (PR #112); units in mg/gDWh

65. phosphatidyl-L-serine transport, ER membrane-cytoplasm (r_3987)
   phosphatidyl-L-serine backbone [endoplasmic reticulum membrane] <-> phosphatidyl-L-serine backbone [cytoplasm]
   Note: pseudo-reaction part of the SLIMEr formalism (PR #112); units in mg/gDWh

66. phosphatidylcholine transport, ER membrane-cytoplasm (r_3996)
   phosphatidylcholine backbone [endoplasmic reticulum membrane] <-> phosphatidylcholine backbone [cytoplasm]
   Note: pseudo-reaction part of the SLIMEr formalism (PR #112); units in mg/gDWh

67. phosphatidylethanolamine transport, ER membrane-cytoplasm (r_4005)
   phosphatidylethanolamine backbone [endoplasmic reticulum membrane] <-> phosphatidylethanolamine backbone [cytoplasm]
   Note: pseudo-reaction part of the SLIMEr formalism (PR #112); units in mg/gDWh

68. triglyceride transport, ER membrane-cytoplasm (r_4038)
   triglyceride backbone [endoplasmic reticulum membrane] <-> triglyceride backbone [cytoplasm]
   Note: pseudo-reaction part of the SLIMEr formalism (PR #112); units in mg/gDWh

69. phosphatidate transport (r_4057)
   phosphatidate backbone [endoplasmic reticulum membrane] -> phosphatidate backbone [cytoplasm]
   Note: pseudo-reaction part of the SLIMEr formalism (PR #112); units in mg/gDWh

70. diglyceride transport (r_4058)
   diglyceride backbone [endoplasmic reticulum membrane] -> diglyceride backbone [cytoplasm]
   Note: pseudo-reaction part of the SLIMEr formalism (PR #112); units in mg/gDWh

71. sn-2-acyl-1-lysophosphatidylinositol transport (r_4059)
   sn-2-acyl-1-lysophosphatidylinositol backbone [endoplasmic reticulum membrane] -> sn-2-acyl-1-lysophosphatidylinositol backbone [cytoplasm]
   Note: pseudo-reaction part of the SLIMEr formalism (PR #112); units in mg/gDWh

72. ATP transport (r_4624), EC 2.7.4.6
   ATP [cytoplasm] + ADP [endoplasmic reticulum membrane] <-> ADP [cytoplasm] + ATP [endoplasmic reticulum membrane]
   Note: added after Gapfilling (PR #185); rhea:34999; unknown transporter